Vitamin B6 metabolism in Parasutterella excrementihominis YIT 11859
Subsystem of AGORA 1.03 Parasutterella excrementihominis YIT 11859, a genome-scale metabolic model of Parasutterella excrementihominis YIT 11859. It holds 7 reactions and 8 genes.

- D-Erythrose 4-phosphate + H2O + NAD+ <=> 4-Phospho-D-erythronate + 2 H+ + NADH in the cytosol. Erythrose 4-phosphate dehydrogenase (EC 1.2.1.72), encoded by 762966.3.peg.622.
- 4-Phospho-D-erythronate + NAD+ <=> H+ + NADH + 2-Oxo-3-hydroxy-4-phosphobutanoate in the cytosol. Erythronate 4-phosphate (4per) dehydrogenase (EC 1.1.1.290), encoded by 762966.3.peg.2220.
- L-glutamate(1-) + 2-Oxo-3-hydroxy-4-phosphobutanoate <=> 2-Oxoglutarate + O-Phospho-4-hydroxy-L-threonine in the cytosol. O-Phospho-4-hydroxy-L-threonine:2-oxoglutarate aminotransferase (EC 2.6.1.52), encoded by 762966.3.peg.248.
- H2O + O-Phospho-4-hydroxy-L-threonine => 4-Hydroxy-L-threonine + phosphate in the cytosol. 4-Hydroxy-L-threonine synthase (EC 4.2.3, 4.2.3.1), encoded by g.3277.peg.681 or g.3277.peg.195.
- ATP + Pyridoxamine => ADP + H+ + Pyridoxamine 5-phosphate in the cytosol. Pyridoxamine Kinase (EC 2.7.1.35), encoded by g.3277.peg.2491 or g.3277.peg.628.
- ATP + Pyridoxal => ADP + H+ + Pyridoxal 5-phosphate in the cytosol. Pyridoxal Kinase (EC 2.7.1.35), encoded by 762966.3.peg.559.
- ATP + Pyridoxine => ADP + H+ + Pyridoxine 5-phosphate in the cytosol. Pyridoxine Kinase (EC 2.7.1.35), encoded by g.3277.peg.2491 or g.3277.peg.628.